N-Glycan biosynthesis in Chlamydomonas reinhardtii
Subsystem of creinhardtii_no_underscores (svooss/iSO1949_N_oceanica-GEM), a genome-scale metabolic model of Chlamydomonas reinhardtii. It holds 26 reactions and 23 genes.

1. chitobiosyldiphosphodolichol beta-mannosyltransferase (BDMT)
   GDP-D-mannose + PP-Dol(-a1)GlcNAc(4-b1)GlcNAc -> GDP + PP-Dol(-a1)GlcNAc(4-b1)GlcNAc(4-b1)Man + H+  (cytosol)
   Genes: Cre12.g516550.t1.2

2. alpha-1,3-mannosyltransferase (doldpglcnacglcnacmanman) (G13MT)
   GDP-D-mannose + PP-Dol(-a1)GlcNAc(4-b1)GlcNAc(4-b1)Man -> GDP + PP-Dol(-a1)GlcNAc(4-b1)GlcNAc(4-b1)Man(3-a1)Man + H+  (cytosol)
   Genes: Cre02.g095147.t1.1

3. alpha-1,6-mannosyltransferase (doldpglcnacglcnacman(man)man) (G16MT)
   GDP-D-mannose + PP-Dol(-a1)GlcNAc(4-b1)GlcNAc(4-b1)Man(3-a1)Man -> GDP + PP-Dol(-a1)GlcNAc(4-b1)GlcNAc(4-b1)Man[(6-a1)Man](3-a1)Man + H+  (cytosol)
   Genes: Cre02.g095147.t1.1

4. alpha-1,2-mannosyltransferase (doldpglcnacglcnacman(man)manman) (G12MT1)
   PP-Dol(-a1)GlcNAc(4-b1)GlcNAc(4-b1)Man[(6-a1)Man](3-a1)Man + GDP-D-mannose -> PP-Dol(-a1)GlcNAc(4-b1)GlcNAc(4-b1)Man[(6-a1)Man](3-a1)Man(2-a1)Man + GDP + H+  (cytosol)
   Genes: Cre01.g058521.t1.1

5. alpha-1,2-mannosyltransferase (doldpglcnacglcnacman(man)manmanman) (G12MT2)
   PP-Dol(-a1)GlcNAc(4-b1)GlcNAc(4-b1)Man[(6-a1)Man](3-a1)Man(2-a1)Man + GDP-D-mannose -> PP-Dol(-a1)GlcNAc(4-b1)GlcNAc(4-b1)Man[(6-a1)Man](3-a1)Man(2-a1)Man(2-a1)Man + GDP + H+  (cytosol)
   Genes: Cre01.g058521.t1.1

6. dolichyl-phosphate-mannose-glycolipid alpha-mannosyltransferase (doldpglcnacglcnacman(manman)manmanman) (DOLPMT1)
   Dolichyl phosphate D-mannose + PP-Dol(-a1)GlcNAc(4-b1)GlcNAc(4-b1)Man[(6-a1)Man](3-a1)Man(2-a1)Man(2-a1)Man -> Dolichol phosphate + PP-Dol(-a1)GlcNAc(4-b1)GlcNAc(4-b1)Man[(6-a1)Man(3-a1)Man](3-a1)Man(2-a1)Man(2-a1)Man + H+  (cytosol)

7. alpha-1,2-mannosyltransferase (doldpglcnacglcnacman(manmanman)manmanman) (G12MT3)
   Dolichyl phosphate D-mannose + PP-Dol(-a1)GlcNAc(4-b1)GlcNAc(4-b1)Man[(6-a1)Man(3-a1)Man](3-a1)Man(2-a1)Man(2-a1)Man -> Dolichol phosphate + PP-Dol(-a1)GlcNAc(4-b1)GlcNAc(4-b1)Man[(6-a1)Man(3-a1)Man(2-a1)Man](3-a1)Man(2-a1)Man(2-a1)Man + H+  (cytosol)

8. dolichyl-phosphate-mannose-glycolipid alpha-mannosyltransferase (doldpglcnacglcnacman(man(man)manman)manmanman) (DOLPMT2)
   Dolichyl phosphate D-mannose + PP-Dol(-a1)GlcNAc(4-b1)GlcNAc(4-b1)Man[(6-a1)Man(3-a1)Man(2-a1)Man](3-a1)Man(2-a1)Man(2-a1)Man -> Dolichol phosphate + PP-Dol(-a1)GlcNAc(4-b1)GlcNAc(4-b1)Man[(6-a1)Man[(6-a1)Man](3-a1)Man(2-a1)Man](3-a1)Man(2-a1)Man(2-a1)Man + H+  (cytosol)

9. alpha-1,2-mannosyltransferase (doldpglcnacglcnacman(man(manman)manman)manmanman) (G12MT4)
   Dolichyl phosphate D-mannose + PP-Dol(-a1)GlcNAc(4-b1)GlcNAc(4-b1)Man[(6-a1)Man[(6-a1)Man](3-a1)Man(2-a1)Man](3-a1)Man(2-a1)Man(2-a1)Man -> Dolichol phosphate + PP-Dol(-a1)GlcNAc(4-b1)GlcNAc(4-b1)Man[(6-a1)Man[(6-a1)Man(2-a1)Man](3-a1)Man(2-a1)Man](3-a1)Man(2-a1)Man(2-a1)Man + H+  (cytosol)

10. alpha-1,3-glucosyltransferase (doldpglcnacglcnacman(man(manman)manman)manmanmanglc) (DOLPGT1)
   Dolichyl beta-D-glucosyl phosphate + PP-Dol(-a1)GlcNAc(4-b1)GlcNAc(4-b1)Man[(6-a1)Man[(6-a1)Man(2-a1)Man](3-a1)Man(2-a1)Man](3-a1)Man(2-a1)Man(2-a1)Man -> Dolichol phosphate + PP-Dol(-a1)GlcNAc(4-b1)GlcNAc(4-b1)Man[(6-a1)Man[(6-a1)Man(2-a1)Man](3-a1)Man(2-a1)Man](3-a1)Man(2-a1)Man(2-a1)Man(3-a1)Glc + H+  (cytosol)
   Genes: Cre16.g690150.t1.2

11. alpha-1,3-glucosyltransferase (doldpglcnacglcnacman(man(manman)manman)manmanmanglcglc) (DOLPGT2)
   Dolichyl beta-D-glucosyl phosphate + PP-Dol(-a1)GlcNAc(4-b1)GlcNAc(4-b1)Man[(6-a1)Man[(6-a1)Man(2-a1)Man](3-a1)Man(2-a1)Man](3-a1)Man(2-a1)Man(2-a1)Man(3-a1)Glc -> Dolichol phosphate + PP-Dol(-a1)GlcNAc(4-b1)GlcNAc(4-b1)Man[(6-a1)Man[(6-a1)Man(2-a1)Man](3-a1)Man(2-a1)Man](3-a1)Man(2-a1)Man(2-a1)Man(3-a1)Glc(3-a1)Glc + H+  (cytosol)
   Genes: Cre09.g414250.t1.1

12. alpha-1,2-glucosyltransferase (doldpglcnacglcnacman(man(manman)manman)manmanmanglcglcglc) (DOLPGT3)
   Dolichyl beta-D-glucosyl phosphate + PP-Dol(-a1)GlcNAc(4-b1)GlcNAc(4-b1)Man[(6-a1)Man[(6-a1)Man(2-a1)Man](3-a1)Man(2-a1)Man](3-a1)Man(2-a1)Man(2-a1)Man(3-a1)Glc(3-a1)Glc -> Dolichol phosphate + PP-Dol(-a1)GlcNAc(4-b1)GlcNAc(4-b1)Man[(6-a1)Man[(6-a1)Man(2-a1)Man](3-a1)Man(2-a1)Man](3-a1)Man(2-a1)Man(2-a1)Man(3-a1)Glc(3-a1)Glc(2-a1)Glc + H+  (cytosol)

13. dolichyl-diphosphooligosaccharide-protein glycotransferase (DOLASNT)
   protein-linked asparagine residue (N-glycosylation site) + PP-Dol(-a1)GlcNAc(4-b1)GlcNAc(4-b1)Man[(6-a1)Man[(6-a1)Man(2-a1)Man](3-a1)Man(2-a1)Man](3-a1)Man(2-a1)Man(2-a1)Man(3-a1)Glc(3-a1)Glc(2-a1)Glc -> Dolichyl diphosphate + Asn(-b1)GlcNAc(4-b1)GlcNAc(4-b1)Man[(6-a1)Man[(6-a1)Man(2-a1)Man](3-a1)Man(2-a1)Man](3-a1)Man(2-a1)Man(2-a1)Man(3-a1)Glc(3-a1)Glc(2-a1)Glc + 3 H+  (cytosol)
   Genes: Cre12.g523300.t1.2 and (Cre08.g368450.t1.2 or Cre08.g368450.t2.1) and Cre14.g614100.t1.2 and (Cre09.g387245.t1.1 or Cre07.g330100.t1.2)

14. mannosyl-oligosaccharide glucosidase (asnglcnacglcnacman(man(manman)manman)manmanmanglcglc) (glc-A) (MG1A)
   H2O + Asn(-b1)GlcNAc(4-b1)GlcNAc(4-b1)Man[(6-a1)Man[(6-a1)Man(2-a1)Man](3-a1)Man(2-a1)Man](3-a1)Man(2-a1)Man(2-a1)Man(3-a1)Glc(3-a1)Glc(2-a1)Glc -> alpha-D-glucose + Asn(-b1)GlcNAc(4-b1)GlcNAc(4-b1)Man[(6-a1)Man[(6-a1)Man(2-a1)Man](3-a1)Man(2-a1)Man](3-a1)Man(2-a1)Man(2-a1)Man(3-a1)Glc(3-a1)Glc  (cytosol)
   Genes: Cre13.g579734.t1.1

15. glucan 1,3-alpha-glucosidase (asnglcnacglcnacman(man(manman)manman)manmanmanglc) (glc-A) (MG2A)
   H2O + Asn(-b1)GlcNAc(4-b1)GlcNAc(4-b1)Man[(6-a1)Man[(6-a1)Man(2-a1)Man](3-a1)Man(2-a1)Man](3-a1)Man(2-a1)Man(2-a1)Man(3-a1)Glc(3-a1)Glc -> alpha-D-glucose + Asn(-b1)GlcNAc(4-b1)GlcNAc(4-b1)Man[(6-a1)Man[(6-a1)Man(2-a1)Man](3-a1)Man(2-a1)Man](3-a1)Man(2-a1)Man(2-a1)Man(3-a1)Glc  (cytosol)
   Genes: Cre03.g190500.t1.2

16. glucan 1,3-alpha-glucosidase (asnglcnacglcnacman(man(manman)manman)manmanman) (glc-A) (MG3A)
   H2O + Asn(-b1)GlcNAc(4-b1)GlcNAc(4-b1)Man[(6-a1)Man[(6-a1)Man(2-a1)Man](3-a1)Man(2-a1)Man](3-a1)Man(2-a1)Man(2-a1)Man(3-a1)Glc -> alpha-D-glucose + Asn(-b1)GlcNAc(4-b1)GlcNAc(4-b1)Man[(6-a1)Man[(6-a1)Man(2-a1)Man](3-a1)Man(2-a1)Man](3-a1)Man(2-a1)Man(2-a1)Man  (cytosol)
   Genes: Cre03.g190500.t1.2

17. mannosyl-oligosaccharide 1,2-alpha-mannosidase (asnglcnacglcnacman(man(man)man)man) (MM1)
   Asn(-b1)GlcNAc(4-b1)GlcNAc(4-b1)Man[(6-a1)Man[(6-a1)Man(2-a1)Man](3-a1)Man(2-a1)Man](3-a1)Man(2-a1)Man(2-a1)Man + 4 H2O -> Asn(-b1)GlcNAc(4-b1)GlcNAc(4-b1)Man[(6-a1)Man[(6-a1)Man](3-a1)Man](3-a1)Man + 4 D-Mannose  (cytosol)
   Genes: Cre07.g336600.t1.1 or Cre07.g336600.t2.1 or Cre06.g301600.t1.1

18. mannosyl-oligosaccharide 1,3-1,6-alpha-mannosidase (asnglcnacglcnacman(man)man) (MM2)
   Asn(-b1)GlcNAc(4-b1)GlcNAc(4-b1)Man[(6-a1)Man[(6-a1)Man](3-a1)Man](3-a1)Man + 2 H2O -> Asn(-b1)GlcNAc(4-b1)GlcNAc(4-b1)Man[(6-a1)Man](3-a1)Man + 2 D-Mannose  (cytosol)
   Genes: Cre10.g437950.t1.2

19. glucan 1,3-alpha-glucosidase (asnglcnacglcnacman(man(manman)manman)manmanman) (glc-B) (MG3B)
   H2O + Asn(-b1)GlcNAc(4-b1)GlcNAc(4-b1)Man[(6-a1)Man[(6-a1)Man(2-a1)Man](3-a1)Man(2-a1)Man](3-a1)Man(2-a1)Man(2-a1)Man(3-a1)Glc -> beta-D-glucose + Asn(-b1)GlcNAc(4-b1)GlcNAc(4-b1)Man[(6-a1)Man[(6-a1)Man(2-a1)Man](3-a1)Man(2-a1)Man](3-a1)Man(2-a1)Man(2-a1)Man  (cytosol)
   Genes: Cre03.g190500.t1.2

20. glucan 1,3-alpha-glucosidase (asnglcnacglcnacman(man(manman)manman)manmanmanglc) (glc-B) (MG2B)
   H2O + Asn(-b1)GlcNAc(4-b1)GlcNAc(4-b1)Man[(6-a1)Man[(6-a1)Man(2-a1)Man](3-a1)Man(2-a1)Man](3-a1)Man(2-a1)Man(2-a1)Man(3-a1)Glc(3-a1)Glc -> beta-D-glucose + Asn(-b1)GlcNAc(4-b1)GlcNAc(4-b1)Man[(6-a1)Man[(6-a1)Man(2-a1)Man](3-a1)Man(2-a1)Man](3-a1)Man(2-a1)Man(2-a1)Man(3-a1)Glc  (cytosol)
   Genes: Cre03.g190500.t1.2

21. mannosyl-oligosaccharide glucosidase (asnglcnacglcnacman(man(manman)manman)manmanmanglcglc) (glc-B) (MG1B)
   H2O + Asn(-b1)GlcNAc(4-b1)GlcNAc(4-b1)Man[(6-a1)Man[(6-a1)Man(2-a1)Man](3-a1)Man(2-a1)Man](3-a1)Man(2-a1)Man(2-a1)Man(3-a1)Glc(3-a1)Glc(2-a1)Glc -> beta-D-glucose + Asn(-b1)GlcNAc(4-b1)GlcNAc(4-b1)Man[(6-a1)Man[(6-a1)Man(2-a1)Man](3-a1)Man(2-a1)Man](3-a1)Man(2-a1)Man(2-a1)Man(3-a1)Glc(3-a1)Glc  (cytosol)
   Genes: Cre13.g579734.t1.1

22. dolichyl-diphosphate phosphohydrolase (DOLDPP), EC 3.6.1.43
   Dolichyl diphosphate + H2O -> Dolichol phosphate + Phosphate + H+  (cytosol)
   Genes: Cre06.g295250.t1.1

23. dolichyl-phosphate beta-D-mannosyltransferase (DOLPMT)
   GDP-D-mannose + Dolichol phosphate -> GDP + Dolichyl phosphate D-mannose  (cytosol)
   Genes: Cre03.g150950.t1.1

24. UDP-GlcNAc:dolichyl-phosphate N-acetylglucosaminephosphotransferase (GLCNACPT)
   UDP-N-acetyl-D-glucosamine + Dolichol phosphate + 2 H+ -> UMP + PP-Dol(-a1)GlcNAc  (cytosol)
   Genes: Cre16.g663100.t1.1

25. UDP-GlcNAc:dolichyl-pyrophosphoryl-GlcNAc GlcNAc transferase (GLCNACT)
   UDP-N-acetyl-D-glucosamine + PP-Dol(-a1)GlcNAc -> UDP + PP-Dol(-a1)GlcNAc(4-b1)GlcNAc + H+  (cytosol)
   Genes: Cre13.g585850.t1.2 or Cre16.g669950.t1.2

26. dolichyl-phosphate beta-glucosyltransferase (UDPDOLPT), EC 2.4.1.117
   UDP-glucose + Dolichol phosphate -> UDP + Dolichyl beta-D-glucosyl phosphate  (cytosol)
   Genes: Cre16.g652850.t1.2